# Carbon metabolism - Alcanivorax sp. NBRC 101098
KEGG pathway aln01200
Organism: Alcanivorax sp. NBRC 101098 (Prokaryotes > Bacteria > other Gammaproteobacteria > Alcanivorax)
The steps and any description are KEGG's general ones. This genome's genes are matched to them by orthology.
Class: Pathway map

[Citrate cycle (TCA cycle, Krebs cycle) (module M00009, complete in this genome)]
1. Acetyl-CoA + Oxaloacetate <=> Citrate. Citrate + CoA <=> Acetyl-CoA + H2O + Oxaloacetate (R00351, EC 2.3.3.1, 2.3.3.5). Catalysed by citrate synthase: AS19_15520; 2-methylcitrate synthase: AS19_14800.
2. Citrate => Isocitrate. Citrate <=> cis-Aconitate + H2O (R01325, EC 4.2.1.3). Catalysed by aconitate hydratase 2 / 2-methylisocitrate dehydratase: AS19_12730; aconitate hydratase A / 2-methylisocitrate dehydratase: AS19_07130. Then: Isocitrate <=> cis-Aconitate + H2O (R01900, EC 4.2.1.3). Catalysed by aconitate hydratase 2 / 2-methylisocitrate dehydratase: AS19_12730; aconitate hydratase A / 2-methylisocitrate dehydratase: AS19_07130. Alternatively: Citrate <=> Isocitrate (R01324, EC 4.2.1.3). Catalysed by aconitate hydratase 2 / 2-methylisocitrate dehydratase: AS19_12730; aconitate hydratase A / 2-methylisocitrate dehydratase: AS19_07130.
3. Isocitrate => 2-Oxoglutarate. Isocitrate + NADP+ <=> Oxalosuccinate + NADPH + H+ (R01899, EC 1.1.1.42). Catalysed by isocitrate dehydrogenase: AS19_13530, AS19_13540. Then: Oxalosuccinate <=> 2-Oxoglutarate + CO2 (R00268, EC 1.1.1.42). Catalysed by isocitrate dehydrogenase: AS19_13530, AS19_13540. Alternatively: Isocitrate + NADP+ <=> 2-Oxoglutarate + CO2 + NADPH + H+ (R00267, EC 1.1.1.42). Catalysed by isocitrate dehydrogenase: AS19_13530, AS19_13540. Alternatively: Isocitrate + NAD+ <=> 2-Oxoglutarate + CO2 + NADH + H+ (R00709, EC 1.1.1.41). Catalysed by isocitrate dehydrogenase (NAD+): AS19_03060.
4. 2-Oxoglutarate + Enzyme N6-(lipoyl)lysine => [Dihydrolipoyllysine-residue succinyltransferase] S-succinyldihydrolipoyllysine. 2-Oxoglutarate + Thiamin diphosphate <=> 3-Carboxy-1-hydroxypropyl-ThPP + CO2 (R00621, EC 1.2.4.2). Catalysed by 2-oxoglutarate dehydrogenase E1 component: AS19_15470. Then: 3-Carboxy-1-hydroxypropyl-ThPP + Enzyme N6-(lipoyl)lysine <=> [Dihydrolipoyllysine-residue succinyltransferase] S-succinyldihydrolipoyllysine + Thiamin diphosphate (R03316, EC 1.2.4.2). Catalysed by 2-oxoglutarate dehydrogenase E1 component: AS19_15470. Alternatively: 2-Oxoglutarate + Enzyme N6-(lipoyl)lysine <=> [Dihydrolipoyllysine-residue succinyltransferase] S-succinyldihydrolipoyllysine + CO2 (R01700, EC 1.2.4.2). Catalysed by 2-oxoglutarate dehydrogenase E1 component: AS19_15470.
5. [Dihydrolipoyllysine-residue succinyltransferase] S-succinyldihydrolipoyllysine => Succinyl-CoA + Enzyme N6-(dihydrolipoyl)lysine. Succinyl-CoA + Enzyme N6-(dihydrolipoyl)lysine <=> CoA + [Dihydrolipoyllysine-residue succinyltransferase] S-succinyldihydrolipoyllysine (R02570, EC 2.3.1.61). Catalysed by 2-oxoglutarate dehydrogenase E2 component (dihydrolipoamide succinyltransferase): AS19_15460.
6. Enzyme N6-(dihydrolipoyl)lysine => Enzyme N6-(lipoyl)lysine. Enzyme N6-(dihydrolipoyl)lysine + NAD+ <=> Enzyme N6-(lipoyl)lysine + NADH + H+ (R07618, EC 1.8.1.4). Catalysed by dihydrolipoyl dehydrogenase: AS19_15450.
7. Succinyl-CoA <=> Succinate. ATP + Succinate + CoA <=> ADP + Orthophosphate + Succinyl-CoA (R00405, EC 6.2.1.5). Catalysed by succinyl-CoA synthetase alpha subunit: AS19_15430; succinyl-CoA synthetase beta subunit: AS19_15440.
8. Succinate <=> Fumarate. Quinone + Succinate <=> Hydroquinone + Fumarate (R02164, EC 1.3.5.1). Catalysed by succinate dehydrogenase flavoprotein subunit: AS19_15490; succinate dehydrogenase iron-sulfur subunit: AS19_15480; succinate dehydrogenase cytochrome b subunit: AS19_15510; succinate dehydrogenase membrane anchor subunit: AS19_15500.
9. Fumarate <=> (S)-Malate. (S)-Malate <=> Fumarate + H2O (R01082, EC 4.2.1.2). Catalysed by fumarate hydratase, class I: AS19_15920; fumarate hydratase, class II: AS19_28180.
10. (S)-Malate <=> Oxaloacetate. (S)-Malate + NAD+ <=> Oxaloacetate + NADH + H+ (R00342, EC 1.1.1.37). Catalysed by malate dehydrogenase: AS19_13200.

[Methylcitrate cycle (module M00982, complete in this genome)]
1. Oxaloacetate + Propanoyl-CoA <=> 2-Methylcitrate. 2-Methylcitrate + CoA <=> Propanoyl-CoA + Oxaloacetate + H2O (R00931, EC 2.3.3.5). Catalysed by 2-methylcitrate synthase: AS19_14800.
2. 2-Methylcitrate => 2-Methyl-trans-aconitate. 2-Methylcitrate <=> 2-Methyl-trans-aconitate + H2O (R11263, EC 4.2.1.117). Catalysed by 2-methylcitrate dehydratase (2-methyl-trans-aconitate forming): AS19_14790.
3. 2-Methyl-trans-aconitate <=> (Z)-But-2-ene-1,2,3-tricarboxylate (R11264, EC 5.3.3.-). Catalysed by 2-methylaconitate isomerase: AS19_14780.
- Alternative to steps 2-3: 2-Methylcitrate => (Z)-But-2-ene-1,2,3-tricarboxylate. 2-Methylcitrate <=> (Z)-But-2-ene-1,2,3-tricarboxylate + H2O (R04424, EC 4.2.1.79). Catalysed by 2-methylcitrate dehydratase: AS19_14770.
4. (Z)-But-2-ene-1,2,3-tricarboxylate <=> (2S,3R)-3-Hydroxybutane-1,2,3-tricarboxylate. (2S,3R)-3-Hydroxybutane-1,2,3-tricarboxylate <=> (Z)-But-2-ene-1,2,3-tricarboxylate + H2O (R04425, EC 4.2.1.99). Catalysed by aconitate hydratase 2 / 2-methylisocitrate dehydratase: AS19_12730; aconitate hydratase A / 2-methylisocitrate dehydratase: AS19_07130.
5. (2S,3R)-3-Hydroxybutane-1,2,3-tricarboxylate <=> Succinate. (2S,3R)-3-Hydroxybutane-1,2,3-tricarboxylate <=> Pyruvate + Succinate (R00409, EC 4.1.3.30). Catalysed by isocitrate/methylisocitrate lyase: AS19_28100; methylisocitrate lyase: AS19_14810.
6. Succinate <=> Fumarate. Reaction R02164 (AS19_15490, AS19_15480, AS19_15510, AS19_15500), as in step 8 of module M00009.
7. Fumarate <=> (S)-Malate. Reaction R01082 (AS19_15920, AS19_28180), as in step 9 of module M00009.
8. (S)-Malate <=> Oxaloacetate. Reaction R00342 (AS19_13200), as in step 10 of module M00009.

[Glycolysis, core module involving three-carbon compounds (module M00002, complete in this genome)]
1. Glycerone phosphate <=> D-Glyceraldehyde 3-phosphate. D-Glyceraldehyde 3-phosphate <=> Glycerone phosphate (R01015, EC 5.3.1.1). Catalysed by triosephosphate isomerase (TIM): AS19_03360.
2. D-Glyceraldehyde 3-phosphate <=> 3-Phospho-D-glyceroyl phosphate. D-Glyceraldehyde 3-phosphate + Orthophosphate + NAD+ <=> 3-Phospho-D-glyceroyl phosphate + NADH + H+ (R01061, EC 1.2.1.12). Catalysed by glyceraldehyde 3-phosphate dehydrogenase (phosphorylating): AS19_10970, AS19_18300, AS19_26740.
3. 3-Phospho-D-glyceroyl phosphate <=> 3-Phospho-D-glycerate. ATP + 3-Phospho-D-glycerate <=> ADP + 3-Phospho-D-glyceroyl phosphate (R01512, EC 2.7.2.3). Catalysed by phosphoglycerate kinase: AS19_26730.
4. 3-Phospho-D-glycerate <=> 2-Phospho-D-glycerate. 2-Phospho-D-glycerate <=> 3-Phospho-D-glycerate (R01518, EC 5.4.2.11). Catalysed by 2,3-bisphosphoglycerate-dependent phosphoglycerate mutase: AS19_18240.
5. 2-Phospho-D-glycerate <=> Phosphoenolpyruvate. 2-Phospho-D-glycerate <=> Phosphoenolpyruvate + H2O (R00658, EC 4.2.1.11). Catalysed by enolase 1/2/3: AS19_12330.
6. Phosphoenolpyruvate => Pyruvate. ATP + Pyruvate <=> ADP + Phosphoenolpyruvate (R00200, EC 2.7.1.40). Catalysed by pyruvate kinase: AS19_26810.

[Pentose phosphate pathway, non-oxidative phase, fructose-6P => ribose-5P (module M00007, complete in this genome)]
1. D-Fructose 6-phosphate + D-Glyceraldehyde 3-phosphate <=> D-Erythrose 4-phosphate + D-Xylulose 5-phosphate (R01067, EC 2.2.1.1). Catalysed by transketolase: AS19_26750.
2. D-Erythrose 4-phosphate + D-Fructose 6-phosphate <=> Sedoheptulose 7-phosphate + D-Glyceraldehyde 3-phosphate. Sedoheptulose 7-phosphate + D-Glyceraldehyde 3-phosphate <=> D-Erythrose 4-phosphate + D-Fructose 6-phosphate (R08575, EC 2.2.1.2). Catalysed by transaldolase: AS19_15650.
3. Sedoheptulose 7-phosphate + D-Glyceraldehyde 3-phosphate <=> D-Ribose 5-phosphate + D-Xylulose 5-phosphate (R01641, EC 2.2.1.1). Catalysed by transketolase: AS19_26750.
4. D-Xylulose 5-phosphate <=> D-Ribulose 5-phosphate. D-Ribulose 5-phosphate <=> D-Xylulose 5-phosphate (R01529, EC 5.1.3.1). Catalysed by ribulose-phosphate 3-epimerase: AS19_21060.
5. D-Ribulose 5-phosphate <=> D-Ribose 5-phosphate. D-Ribose 5-phosphate <=> D-Ribulose 5-phosphate (R01056, EC 5.3.1.6). Catalysed by ribose 5-phosphate isomerase A: AS19_26660.

[Glyoxylate cycle (module M00012, complete in this genome)]
1. Acetyl-CoA + Oxaloacetate <=> Citrate. Reaction R00351 (AS19_15520, AS19_14800), as in step 1 of module M00009.
2. Citrate => cis-Aconitate. Reaction R01325 (AS19_12730, AS19_07130), as in step 2 of module M00009.
3. cis-Aconitate => Isocitrate. Reaction R01900 (AS19_12730, AS19_07130), as in step 2 of module M00009.
4. Isocitrate => Glyoxylate. Isocitrate <=> Succinate + Glyoxylate (R00479, EC 4.1.3.1). Catalysed by isocitrate/methylisocitrate lyase: AS19_28100.
5. Acetyl-CoA + Glyoxylate <=> (S)-Malate. (S)-Malate + CoA <=> Acetyl-CoA + H2O + Glyoxylate (R00472, EC 2.3.3.9). Catalysed by malate synthase: AS19_13390.
6. (S)-Malate <=> Oxaloacetate. Reaction R00342 (AS19_13200), as in step 10 of module M00009.

[Glycine cleavage system (module M00621, complete in this genome)]
1. Glycine + Lipoylprotein <=> [Protein]-S8-aminomethyldihydrolipoyllysine + CO2 (R03425, EC 1.4.4.2). Catalysed by glycine cleavage system P protein (glycine dehydrogenase) subunit 1: AS19_26500; glycine cleavage system P protein (glycine dehydrogenase) subunit 2: AS19_26490.
2. [Protein]-S8-aminomethyldihydrolipoyllysine + Tetrahydrofolate <=> Dihydrolipoylprotein + 5,10-Methylenetetrahydrofolate + Ammonia (R04125, EC 2.1.2.10). Catalysed by glycine cleavage system T protein (aminomethyltransferase): AS19_26520.
3. Dihydrolipoylprotein => Lipoylprotein. Dihydrolipoylprotein + NAD+ <=> Lipoylprotein + NADH + H+ (R03815, EC 1.8.1.4). Catalysed by dihydrolipoyl dehydrogenase: AS19_15450.
4. From the substrate of step 2: Glycine + Tetrahydrofolate => Ammonia + 5,10-Methylenetetrahydrofolate. Glycine + Tetrahydrofolate + NAD+ <=> 5,10-Methylenetetrahydrofolate + Ammonia + CO2 + NADH + H+ (R01221, EC 1.4.1.27). Catalysed by glycine cleavage system P protein (glycine dehydrogenase) subunit 1: AS19_26500; glycine cleavage system P protein (glycine dehydrogenase) subunit 2: AS19_26490; dihydrolipoyl dehydrogenase: AS19_15450; glycine cleavage system T protein (aminomethyltransferase): AS19_26520; glycine cleavage system H protein: AS19_26510.

[Serine biosynthesis, glycerate-3P => serine (module M00020, complete in this genome)]
1. 3-Phospho-D-glycerate => 3-Phosphonooxypyruvate. 3-Phospho-D-glycerate + NAD+ <=> 3-Phosphonooxypyruvate + NADH + H+ (R01513, EC 1.1.1.95). Catalysed by D-3-phosphoglycerate dehydrogenase / 2-oxoglutarate reductase: AS19_00710.
2. 3-Phosphonooxypyruvate => O-Phospho-L-serine. O-Phospho-L-serine + 2-Oxoglutarate <=> 3-Phosphonooxypyruvate + L-Glutamate (R04173, EC 2.6.1.52). Catalysed by phosphoserine aminotransferase: AS19_18050.
3. O-Phospho-L-serine => L-Serine. O-Phospho-L-serine + H2O <=> L-Serine + Orthophosphate (R00582, EC 3.1.3.3). Catalysed by phosphoserine phosphatase: AS19_25030; phosphoserine / homoserine phosphotransferase: AS19_14840.

[Cysteine biosynthesis, serine => cysteine (module M00021, complete in this genome)]
1. L-Serine => O-Acetyl-L-serine. L-Serine + Acetyl-CoA <=> O-Acetyl-L-serine + CoA (R00586, EC 2.3.1.30). Catalysed by serine O-acetyltransferase: AS19_05280.
2. O-Acetyl-L-serine + Hydrogen sulfide => L-Cysteine. O-Acetyl-L-serine + Hydrogen sulfide <=> L-Cysteine + Acetate (R00897, EC 2.5.1.47). Catalysed by cysteine synthase: AS19_10880.

[Reductive pentose phosphate cycle (Calvin cycle) (module M00165, partly present)]
1. CO2 + D-Ribulose 1,5-bisphosphate => 3-Phospho-D-glycerate. Reaction R00024. No gene is listed for this step.
2. 3-Phospho-D-glycerate <=> 3-Phospho-D-glyceroyl phosphate. Reaction R01512 (AS19_26730), as in step 3 of module M00002.
3. 3-Phospho-D-glyceroyl phosphate <=> D-Glyceraldehyde 3-phosphate. Reaction R01061 (AS19_10970, AS19_18300, AS19_26740), as in step 2 of module M00002.
4. D-Glyceraldehyde 3-phosphate <=> Glycerone phosphate. Reaction R01015 (AS19_03360), as in step 1 of module M00002.
5. D-Glyceraldehyde 3-phosphate + Glycerone phosphate <=> D-Fructose 1,6-bisphosphate. D-Fructose 1,6-bisphosphate <=> Glycerone phosphate + D-Glyceraldehyde 3-phosphate (R01068, EC 4.1.2.13). Catalysed by fructose-bisphosphate aldolase, class II: AS19_26720.
6. D-Fructose 1,6-bisphosphate => D-Fructose 6-phosphate. Reaction R00762. No gene is listed for this step.
7. D-Fructose 6-phosphate + D-Glyceraldehyde 3-phosphate <=> D-Erythrose 4-phosphate + D-Xylulose 5-phosphate. Reaction R01067 (AS19_26750), as in step 1 of module M00007.
8. D-Erythrose 4-phosphate + Glycerone phosphate => Sedoheptulose 1,7-bisphosphate. Sedoheptulose 1,7-bisphosphate <=> Glycerone phosphate + D-Erythrose 4-phosphate (R01829, EC 4.1.2.13). Catalysed by fructose-bisphosphate aldolase, class II: AS19_26720.
9. From the product of step 7: D-Erythrose 4-phosphate + D-Fructose 6-phosphate <=> Sedoheptulose 7-phosphate + D-Glyceraldehyde 3-phosphate. Reaction R08575 (AS19_15650), as in step 2 of module M00007.
10. From the product of step 8: Sedoheptulose 1,7-bisphosphate => Sedoheptulose 7-phosphate. Reaction R01845. No gene is listed for this step.
11. Sedoheptulose 7-phosphate + D-Glyceraldehyde 3-phosphate <=> D-Ribose 5-phosphate + D-Xylulose 5-phosphate. Reaction R01641 (AS19_26750), as in step 3 of module M00007.
12. D-Ribose 5-phosphate <=> D-Ribulose 5-phosphate. Reaction R01056 (AS19_26660), as in step 5 of module M00007.
13. From the product of step 11: D-Xylulose 5-phosphate <=> D-Ribulose 5-phosphate. Reaction R01529 (AS19_21060), as in step 4 of module M00007.
14. D-Ribulose 5-phosphate => D-Ribulose 1,5-bisphosphate. Reaction R01523. No gene is listed for this step.

[Glycolysis (Embden-Meyerhof pathway), glucose => pyruvate (module M00001, partly present)]
1. alpha-D-Glucose => alpha-D-Glucose 6-phosphate. Reaction R01786 or R02189 or R09085. No gene is listed for this step.
2. alpha-D-Glucose 6-phosphate <=> D-Fructose 6-phosphate (R13199, EC 5.3.1.9). Catalysed by glucose-6-phosphate isomerase: AS19_09980.
3. D-Fructose 6-phosphate => D-Fructose 1,6-bisphosphate. ATP + D-Fructose 6-phosphate <=> ADP + D-Fructose 1,6-bisphosphate (R00756, EC 2.7.1.11). Catalysed by ATP-dependent phosphofructokinase / diphosphate-dependent phosphofructokinase: AS19_20540.
4. D-Fructose 1,6-bisphosphate <=> Glycerone phosphate + D-Glyceraldehyde 3-phosphate. Reaction R01068 (AS19_26720), as in step 5 of module M00165.
5. Glycerone phosphate <=> D-Glyceraldehyde 3-phosphate. Reaction R01015 (AS19_03360), as in step 1 of module M00002.
6. D-Glyceraldehyde 3-phosphate <=> 3-Phospho-D-glyceroyl phosphate. Reaction R01061 (AS19_10970, AS19_18300, AS19_26740), as in step 2 of module M00002.
7. 3-Phospho-D-glyceroyl phosphate <=> 3-Phospho-D-glycerate. Reaction R01512 (AS19_26730), as in step 3 of module M00002.
8. 3-Phospho-D-glycerate <=> 2-Phospho-D-glycerate. Reaction R01518 (AS19_18240), as in step 4 of module M00002.
9. 2-Phospho-D-glycerate <=> Phosphoenolpyruvate. Reaction R00658 (AS19_12330), as in step 5 of module M00002.
10. Phosphoenolpyruvate => Pyruvate. Reaction R00200 (AS19_26810), as in step 6 of module M00002.

[Formaldehyde assimilation, serine pathway (module M00346, partly present)]
1. Glycine => L-Serine. 5,10-Methylenetetrahydrofolate + Glycine + H2O <=> Tetrahydrofolate + L-Serine (R00945, EC 2.1.2.1). Catalysed by glycine hydroxymethyltransferase: AS19_22300.
2. L-Serine => Hydroxypyruvate. Reaction R00588. No gene is listed for this step.
3. Hydroxypyruvate => D-Glycerate. D-Glycerate + NAD+ <=> Hydroxypyruvate + NADH + H+ (R01388, EC 1.1.1.29). Catalysed by glycerate dehydrogenase: AS19_24530.
4. D-Glycerate => 2-Phospho-D-glycerate. Reaction R08572. No gene is listed for this step.
5. 2-Phospho-D-glycerate <=> Phosphoenolpyruvate. Reaction R00658 (AS19_12330), as in step 5 of module M00002.
6. Phosphoenolpyruvate => Oxaloacetate. Orthophosphate + Oxaloacetate <=> H2O + Phosphoenolpyruvate + CO2 (R00345, EC 4.1.1.31). Catalysed by phosphoenolpyruvate carboxylase: AS19_06990.
7. Oxaloacetate <=> (S)-Malate. Reaction R00342 (AS19_13200), as in step 10 of module M00009.
8. (S)-Malate => L-Malyl-CoA. Reaction R01256. No gene is listed for this step.
9. L-Malyl-CoA <=> Glyoxylate. Reaction R00473. No gene is listed for this step.
10. Glyoxylate => Glycine. Reaction R00588. No gene is listed for this step.

[Further reactions]
- Acetyl-CoA => Malonyl-CoA. ATP + Acetyl-CoA + HCO3- <=> ADP + Orthophosphate + Malonyl-CoA (R00742, EC 6.4.1.2). Catalysed by acetyl-CoA carboxylase, biotin carboxylase subunit: AS19_20740; acetyl-CoA carboxylase carboxyl transferase subunit alpha: AS19_12280; acetyl-CoA carboxylase carboxyl transferase subunit beta: AS19_15080; acetyl-CoA carboxylase biotin carboxyl carrier protein: AS19_20730.
- 3-Hydroxypropionyl-CoA => Propenoyl-CoA. 3-Hydroxypropionyl-CoA <=> Propenoyl-CoA + H2O (R03045, EC 4.2.1.17). Catalysed by 3-hydroxyacyl-CoA dehydrogenase / enoyl-CoA hydratase / 3-hydroxybutyryl-CoA epimerase: AS19_16180; 3-hydroxyacyl-CoA dehydrogenase / enoyl-CoA hydratase / 3-hydroxybutyryl-CoA epimerase / enoyl-CoA isomerase: AS19_17070.
- Crotonoyl-CoA <=> (S)-3-Hydroxybutanoyl-CoA. (S)-3-Hydroxybutanoyl-CoA <=> Crotonoyl-CoA + H2O (R03026, EC 4.2.1.17). Catalysed by 3-hydroxyacyl-CoA dehydrogenase / enoyl-CoA hydratase / 3-hydroxybutyryl-CoA epimerase: AS19_16180; 3-hydroxyacyl-CoA dehydrogenase / enoyl-CoA hydratase / 3-hydroxybutyryl-CoA epimerase / enoyl-CoA isomerase: AS19_17070.
- (S)-3-Hydroxybutanoyl-CoA <=> Acetoacetyl-CoA. (S)-3-Hydroxybutanoyl-CoA + NAD+ <=> Acetoacetyl-CoA + NADH + H+ (R01975, EC 1.1.1.35). Catalysed by 3-hydroxyacyl-CoA dehydrogenase / enoyl-CoA hydratase / 3-hydroxybutyryl-CoA epimerase: AS19_16180; 3-hydroxyacyl-CoA dehydrogenase / enoyl-CoA hydratase / 3-hydroxybutyryl-CoA epimerase / enoyl-CoA isomerase: AS19_17070.
- Acetoacetyl-CoA <=> Acetyl-CoA. 2 Acetyl-CoA <=> CoA + Acetoacetyl-CoA (R00238, EC 2.3.1.16, 2.3.1.9). Catalysed by acetyl-CoA C-acetyltransferase: AS19_02620, AS19_06650, AS19_16190, AS19_17680.
- Pyruvate => Phosphoenolpyruvate. ATP + Pyruvate + H2O <=> AMP + Phosphoenolpyruvate + Orthophosphate (R00199, EC 2.7.9.2). Catalysed by pyruvate, water dikinase: AS19_14750.
- Hydrogen peroxide => Oxygen. 2 Hydrogen peroxide <=> Oxygen + 2 H2O (R00009, EC 1.11.1.6). Catalysed by catalase: AS19_19040.
- Acetate => Acetyl-CoA. ATP + Acetate + CoA <=> AMP + Diphosphate + Acetyl-CoA (R00235, EC 6.2.1.1). Catalysed by acetyl-CoA synthetase: AS19_03450.
- 10-Formyltetrahydrofolate => 5,10-Methenyltetrahydrofolate. 5,10-Methenyltetrahydrofolate + H2O <=> 10-Formyltetrahydrofolate + H+ (R01655, EC 3.5.4.9). Catalysed by methylenetetrahydrofolate dehydrogenase (NADP+) / methenyltetrahydrofolate cyclohydrolase: AS19_12800.
- 5,10-Methenyltetrahydrofolate => 5,10-Methylenetetrahydrofolate. 5,10-Methylenetetrahydrofolate + NADP+ <=> 5,10-Methenyltetrahydrofolate + NADPH (R01220, EC 1.5.1.5). Catalysed by methylenetetrahydrofolate dehydrogenase (NADP+) / methenyltetrahydrofolate cyclohydrolase: AS19_12800.
- 5,10-Methylenetetrahydrofolate => 5-Methyltetrahydrofolate. 5-Methyltetrahydrofolate + NAD+ <=> 5,10-Methylenetetrahydrofolate + NADH + H+ (R07168, EC 1.5.1.54). Catalysed by methylenetetrahydrofolate reductase (NADH): AS19_26790.
- 3-Oxopropanoate => Acetyl-CoA. 3-Oxopropanoate + CoA + NAD+ <=> Acetyl-CoA + CO2 + NADH + H+ (R00705, EC 1.2.1.18, 1.2.1.27). Catalysed by malonate-semialdehyde dehydrogenase (acetylating) / methylmalonate-semialdehyde dehydrogenase: AS19_00210.
- 3-Oxopropanoate => Acetyl-CoA. 3-Oxopropanoate + CoA + NADP+ <=> Acetyl-CoA + CO2 + NADPH + H+ (R00706, EC 1.2.1.18). Catalysed by malonate-semialdehyde dehydrogenase (acetylating) / methylmalonate-semialdehyde dehydrogenase: AS19_00210.
- Oxaloacetate => Phosphoenolpyruvate. ATP + Oxaloacetate <=> ADP + Phosphoenolpyruvate + CO2 (R00341, EC 4.1.1.49). Catalysed by phosphoenolpyruvate carboxykinase (ATP): AS19_02840.
- (S)-Malate <=> Pyruvate + CO2. (S)-Malate + NADP+ <=> Pyruvate + CO2 + NADPH + H+ (R00216, EC 1.1.1.40). Catalysed by malate dehydrogenase (oxaloacetate-decarboxylating)(NADP+): AS19_22940.
- D-Ribose 5-phosphate <=> 5-Phospho-alpha-D-ribose 1-diphosphate. ATP + D-Ribose 5-phosphate <=> AMP + 5-Phospho-alpha-D-ribose 1-diphosphate (R01049, EC 2.7.6.1). Catalysed by ribose-phosphate pyrophosphokinase: AS19_05320.
- Pyruvate => Acetyl-CoA. Pyruvate + CoA + NAD+ <=> Acetyl-CoA + CO2 + NADH + H+ (R00209, EC 1.2.1.104). Catalysed by pyruvate dehydrogenase E1 component: AS19_06390; dihydrolipoyl dehydrogenase: AS19_15450; pyruvate dehydrogenase E2 component (dihydrolipoyllysine-residue acetyltransferase): AS19_06400.
- 2-Oxoglutarate => Succinyl-CoA. 2-Oxoglutarate + CoA + NAD+ <=> Succinyl-CoA + CO2 + NADH + H+ (R08549, EC 1.2.1.105). Catalysed by 2-oxoglutarate dehydrogenase E1 component: AS19_15470; dihydrolipoyl dehydrogenase: AS19_15450; 2-oxoglutarate dehydrogenase E2 component (dihydrolipoamide succinyltransferase): AS19_15460.
- alpha-D-Glucose 6-phosphate <=> beta-D-Fructose 6-phosphate (R02740, EC 5.3.1.9). Catalysed by glucose-6-phosphate isomerase: AS19_09980.
- L-Serine => Ammonia + Pyruvate. L-Serine <=> Pyruvate + Ammonia (R00220, EC 4.3.1.19). Catalysed by threonine dehydratase: AS19_26650.
- Formaldehyde => Formate. S-Formylglutathione + H2O <=> Formate + Glutathione (R00527, EC 3.1.2.12). Catalysed by S-formylglutathione hydrolase: AS19_01190.
- Formaldehyde => Formate. S-(Hydroxymethyl)glutathione + NAD+ <=> S-Formylglutathione + NADH + H+ (R06983, EC 1.1.1.284). Catalysed by S-(hydroxymethyl)glutathione dehydrogenase / alcohol dehydrogenase: AS19_01200.
- Formamide => Formate + Ammonia. Formamide + H2O <=> Formate + Ammonia (R00524, EC 3.5.1.49). Catalysed by formamidase: AS19_20430.

[Modules complete in this genome]
- Serine biosynthesis, glycerate-3P => serine (M00020)
- Cysteine biosynthesis, serine => cysteine (M00021)
- Citrate cycle, first carbon oxidation, oxaloacetate => 2-oxoglutarate (M00010)
- Citrate cycle, second carbon oxidation, 2-oxoglutarate => oxaloacetate (M00011)
- Glyoxylate cycle (M00012)
- Glycolysis, core module involving three-carbon compounds (M00002)
- PRPP biosynthesis, ribose-5P => PRPP (M00005)
- Pentose phosphate pathway, non-oxidative phase, fructose-6P => ribose-5P (M00007)
- Citrate cycle (TCA cycle, Krebs cycle) (M00009)
- Glycine cleavage system (M00621)
- CAM (Crassulacean acid metabolism), dark (M00168)
- Pyruvate oxidation, pyruvate => acetyl-CoA (M00307)
- Methylcitrate cycle (M00982)
